Nitrogen cycle - Shewanella chilikensis
KEGG pathway schk01310
Organism: Shewanella chilikensis (Prokaryotes > Bacteria > other Gammaproteobacteria > Shewanella)
Projected from a reference pathway through KEGG orthologs, so not all of it need apply to this organism.
Class: Pathway map

[Dissimilatory nitrate reduction, nitrate => ammonia (module M00530, partly present)]
(1) Nitrate => Nitrite. Nitrite + Acceptor + H2O <=> Nitrate + Reduced acceptor (R00798, EC 1.7.99.-). Catalysed by nitrate reductase (cytochrome): napA (GII14_17925); nitrate reductase (cytochrome), electron transfer subunit: GII14_10370, GII14_17940. Alternatively: 2 Ferrocytochrome + Nitrate <=> 2 Ferricytochrome + Nitrite + H2O (R03071, EC 1.9.6.1). Catalysed by nitrate reductase (cytochrome): napA.
(2) Nitrite => Ammonia. Ammonia + 2 H2O + 6 Ferricytochrome c <=> Nitrite + 6 Ferrocytochrome c + 6 H+ (R05712, EC 1.7.2.2). Catalysed by nitrite reductase (cytochrome c-552): nrfA (GII14_04355), GII14_10350.

[Further reactions]
Nitric oxide => Nitrous oxide. 2 Nitric oxide + 2 Ferrocytochrome c + 2 H+ <=> Nitrous oxide + 2 Ferricytochrome c + H2O (R00294, EC 1.7.2.5). Catalysed by nitric oxide reductase subunit B: GII14_03890.
